Transport, Endoplasmic Reticular in an organism or community that the file does not name
Subsystem of Mergem of Model Exported from COBRA Toolbox translated to bigg (mergem v1.1.0) (felipeg210303/GEMcompare), a genome-scale metabolic model of an organism or community that the file does not name. It holds 4 reactions and 1 gene.
The model file names no subsystems; reactions are grouped by the subsystem or pathway that their identifiers have in BiGG, VMH, KEGG or MetaCyc, so a group may be only a fragment of its pathway.

1. N-Acetyl-D-glucosamine exchange
   N-Acetyl-D-glucosamine →  (extracellular space)
   Genes: EX

2. EX coa LPAREN e RPAREN
   CoA →  (extracellular space)
   Genes: EX

3. D-Glucose 6-phosphate exchange
   D-Glucose 6-phosphate →  (extracellular space)
   Genes: EX

4. UMP exchange
   UMP →  (extracellular space)
   Genes: EX